Unassigned in Bacteroides vulgatus ERR2221206
Subsystem of AGORA2 Bacteroides vulgatus ERR2221206, a genome-scale metabolic model of Bacteroides vulgatus ERR2221206, version 2.01. It holds 4 reactions and 7 genes.

- H+ + Oxaloacetate => CO2 + Pyruvate in the cytosol. Oxaloacetate Decarboxylase (EC 1.1.1.38, 1.1.1.40, 4.1.1.-, 4.1.1.3), encoded by ERR2221206.contigs.RAST.CDS.1600 or (ERR2221206.contigs.RAST.CDS.1601 or ERR2221206.contigs.RAST.CDS.4073) or ERR2221206.contigs.RAST.CDS.1602. KEGG R00219; MetaNetX MNXR102097.
- ATP + D-glycerate => 3-Phospho-D-glycerate + ADP + H+ in the cytosol. ATP:(R)-Glycerate 3-Phosphotransferase Ec:2.7.1.31, encoded by ERR2221206.contigs.RAST.CDS.42 or ERR2221206.contigs.RAST.CDS.2313. MetaNetX MNXR2756.
- Isocitrate + NADP+ <=> oxalatosuccinate(3-) + H+ + NADPH in the cytosol. Isocitrate:NADP+ Oxidoreductase (Decarboxylating) Ec:1.1.1.42, encoded by ERR2221206.contigs.RAST.CDS.1585. KEGG R01899; MetaNetX MNXR105340.
- oxalatosuccinate(3-) + H+ => 2-Oxoglutarate + CO2 in the cytosol. Oxalosuccinate:NADP+ Oxidoreductase (Decarboxylating) Ec:1.1.1.42, encoded by ERR2221206.contigs.RAST.CDS.1585. KEGG R00268; MetaNetX MNXR105305.

Genes: ERR2221206.contigs.RAST.CDS.1600, ERR2221206.contigs.RAST.CDS.1601, ERR2221206.contigs.RAST.CDS.4073, ERR2221206.contigs.RAST.CDS.1602, ERR2221206.contigs.RAST.CDS.1585, ERR2221206.contigs.RAST.CDS.42, ERR2221206.contigs.RAST.CDS.2313